Inositol phosphate metabolism in Escherichia coli (strain UTI89 / UPEC)
Subsystem of Path2Models BMID000000141092, a genome-scale metabolic model of Escherichia coli (strain UTI89 / UPEC). It holds 6 reactions and 6 genes.
The model assigns no subsystems; reactions are grouped by the KEGG pathway of their KEGG reaction, so a group may be only a fragment of its pathway. Arrows are two-way because the pipeline did not curate directions.

1. D-glyceraldehyde-3-phosphate aldose-ketose-isomerase (MNXR5115_i), EC 5.3.1.1
   glycerone phosphate <=> D-glyceraldehyde 3-phosphate  (intracellular)
   Genes: UTI89_C4503 or MetaCyc_GHPQ_4460_MONOMER

2. 1D-myo-Inositol 3-phosphate phosphohydrolase (MNXR3546_i), EC 3.1.3.25
   H2O + 1D-myo-inositol 3-phosphate(2-) <=> myo-inositol + phosphate  (intracellular)
   Genes: UTI89_C2855

3. 1D-myo-Inositol 4-phosphate phosphohydrolase (MNXR3547_i), EC 3.1.3.25
   H2O + 1D-myo-inositol 4-phosphate(2-) <=> myo-inositol + phosphate  (intracellular)
   Genes: UTI89_C2855

4. 1D-myo-Inositol 1-phosphate phosphohydrolase (MNXR3542_i), EC 3.1.3.25
   H2O + 1D-myo-inositol 1-phosphate(2-) <=> myo-inositol + phosphate  (intracellular)
   Genes: UTI89_C2855 or MetaCyc_GHPQ_2836_MONOMER

5. myo-inositol-hexakisphosphate 4-phosphohydrolase (MNXR6331_i), EC 3.1.3.26, 3.1.3.62
   H2O + 1D-myo-inositol hexakisphosphate <=> 1D-myo-inositol 1,2,3,5,6-pentakisphosphate(10-) + phosphate  (intracellular)
   Genes: UTI89_C1049

6. Phosphatidyl-myo-inositol-4,5-bisphosphate 4-phosphohydrolase (MNXR16956_i), EC 3.1.3.36, 3.1.3.64
   H2O + 1-phosphatidyl-1D-myo-inositol 3,4-bisphosphate <=> 1-phosphatidyl-1D-myo-inositol 4-phosphate + phosphate  (intracellular)
   Genes: MetaCyc_GHPQ_2725_MONOMER

Genes: UTI89_C4503, MetaCyc_GHPQ_4460_MONOMER, UTI89_C2855, UTI89_C1049, MetaCyc_GHPQ_2836_MONOMER, MetaCyc_GHPQ_2725_MONOMER